AGORA2 Haemophilus parahaemolyticus G321: Citric acid cycle
Organism: Haemophilus parahaemolyticus G321
17 reactions and 13 genes.
Reactions are grouped by the subsystem they have in other AGORA2 strains.

- Citrate → Acetate + Oxaloacetate in the cytoplasm. Citrate Lyase (EC 4.1.3.6), encoded by BN1185_RS02555 or BN1185_RS02565.
- L-malate + Nicotinamide adenine dinucleotide ⇌ proton + Nicotinamide adenine dinucleotide - reduced + Oxaloacetate in the cytoplasm. Malate Dehydrogenase (EC 1.1.1.299, 1.1.1.37), encoded by BN1185_RS07925.
- ATP + Oxaloacetate → ADP + Carbon dioxide + Phosphoenolpyruvate in the cytoplasm. phosphoenolpyruvate carboxykinase (EC 4.1.1.49), no gene assigned.
- Flavin adenine dinucleotide reduced + Ubiquinone-8 ⇌ Flavin adenine dinucleotide oxidized + Ubiquinol-8 in the cytoplasm. succinate dehyrdogenase (EC 1.3.99.1), encoded by BN1185_RS05250 and BN1185_RS05245.
- 3-Carboxy-1-hydroxypropyl-ThPP + lipoamide ⇌ S-Succinyldihydrolipoamide + Thiamine diphosphate in the cytoplasm. 3-Carboxy-1-hydroxypropyl-ThPP:lipoamide (EC 1.2.4.2), encoded by BN1185_RS01650.
- 2-Oxoglutarate + proton + Thiamine diphosphate → 3-Carboxy-1-hydroxypropyl-ThPP + Carbon dioxide in the cytoplasm. 2-oxoglutarate dehydrogenase (EC 1.2.4.2), encoded by BN1185_RS01650.
- Fumarate + Menaquinol 8 → Menaquinone 8 + Succinate in the cytoplasm. fumarate reductase (EC 1.3.99.1), encoded by BN1185_RS05250 or unknown genes and BN1185_RS05240 and BN1185_RS05235 and unknown genes or (BN1185_RS05245 and BN1185_RS05250).
- L-malate + Menaquinone 8 → Menaquinol 8 + Oxaloacetate in the cytoplasm. Malate dehydrogenase (menaquinone 8 as acceptor) (EC 1.1.5.4), encoded by BN1185_RS03560.
- Flavin adenine dinucleotide oxidized + Succinate ⇌ Flavin adenine dinucleotide reduced + Fumarate in the cytoplasm. succinate dehydrogenase (EC 1.3.5.2), encoded by (unknown gene and BN1185_RS05250 and BN1185_RS05245) or BN1185_RS05235 or BN1185_RS05240.
- 2-Demethylmenaquinol 8 + Fumarate → 2-Demethylmenaquinone 8 + Succinate in the cytoplasm. fumarate reductase (EC 1.3.99.1), encoded by BN1185_RS05250 or (BN1185_RS05235 and unknown genes and BN1185_RS05240 and unknown genes or (BN1185_RS05245 and BN1185_RS05250).
- Ubiquinone-8 + Succinate → Fumarate + Ubiquinol-8 in the cytoplasm. succinate dehydrogenase (irreversible) (EC 1.3.5.2), encoded by BN1185_RS05250 or (BN1185_RS05235 and BN1185_RS05240 and unknown genes or (BN1185_RS05245 and BN1185_RS05250).
- Fumarate + Ubiquinol-8 → Ubiquinone-8 + Succinate in the cytoplasm. fumarate reductase (EC 1.3.99.1), no gene assigned.
- ATP + Coenzyme A + Succinate ⇌ ADP + hydrogenphosphate + Succinyl-CoA in the cytoplasm. succinyl-CoA synthetase (ADP-forming) (EC 6.2.1.5), encoded by BN1185_RS02325 and BN1185_RS02330.
- dihydrolipoamide + Succinyl-CoA → S-Succinyldihydrolipoamide + Coenzyme A in the cytoplasm. succinyl-CoA:enzyme N6-(dihydrolipoyl)lysine S-succinyltransferase, irreversible, encoded by BN1185_RS01655.
- Fumarate + Water ⇌ L-malate in the cytoplasm. Fumarase (EC 4.2.1.2), encoded by BN1185_RS05205.
- Flavin adenine dinucleotide oxidized + L-malate → Flavin adenine dinucleotide reduced + Oxaloacetate in the cytoplasm. (S)-Malate:FAD oxidoreductase, irreversible, encoded by BN1185_RS03560.
- L-malate + Ubiquinone-8 → Oxaloacetate + Ubiquinol-8 in the cytoplasm. Malate dehydrogenase (ubiquinone 8 as acceptor) (EC 1.1.5.4), encoded by BN1185_RS03560.

Genes: BN1185_RS01650, BN1185_RS02555, BN1185_RS02565, BN1185_RS05250, BN1185_RS05240, BN1185_RS05235, BN1185_RS05245, BN1185_RS05205, BN1185_RS03560, BN1185_RS07925, BN1185_RS02325, BN1185_RS02330, BN1185_RS01655